Energy Metabolism in Ruminococcus champanellensis 18P13 JCM 17042 type strain 18P13
Subsystem of EMBL GEMs Ruminococcus champanellensis 18P13 JCM 17042 type strain 18P13, a genome-scale metabolic model of Ruminococcus champanellensis 18P13 JCM 17042 type strain 18P13. It holds 4 reactions and 3 genes.
The model file names no subsystems; reactions are grouped by the subsystem or pathway that their identifiers have in BiGG, VMH, KEGG or MetaCyc, so a group may be only a fragment of its pathway.

1. Quinon:iron(III) oxidoreductase (FERIRDe)
   2 Fe3+ [extracellular space] + Ubiquinol [cytosol] -> 2 Fe2+ [extracellular space] + 2 H+ [extracellular space] + Ubiquinone [cytosol]

2. NADH dehydrogenase (NADHDH)
   3 H+ [cytosol] + NADH [cytosol] + Ubiquinone [cytosol] -> NAD+ [cytosol] + 2 H+ [extracellular space] + Ubiquinol [cytosol]
   Genes: nuoE [WP_015558598_1] or RUM_RS07830 [WP_015558601_1] or RUM_RS07835 [WP_015558602_1]

3. Ferredoxin NADH linked hydrogenase (HYDFDN)
   3 H+ + NADH + Ferredoxin (reduced form 4:2) -> 2 H2 + NAD+ + Ferredoxin (oxidized form 4:2)  (cytosol)
   Genes: nuoE [WP_015558598_1] and RUM_RS07830 [WP_015558601_1] and RUM_RS07835 [WP_015558602_1]

4. Ferredoxin NADPH linked hydrogenase (HYDFDN2r)
   2 H2 + NADP+ + Ferredoxin (oxidized form 4:2) <-> 3 H+ + NADPH + Ferredoxin (reduced form 4:2)  (cytosol)
   Genes: nuoE [WP_015558598_1] and RUM_RS07830 [WP_015558601_1] and RUM_RS07835 [WP_015558602_1]